Starch and sucrose metabolism in Capsella rubella
Subsystem of Capsella_rubella_SEED_model (dengxiao01/model_contorl), a genome-scale metabolic model of Capsella rubella. It holds 10 reactions and 33 genes.
The model file names no subsystems; reactions are grouped by the subsystem or pathway that their identifiers have in BiGG, VMH, KEGG or MetaCyc, so a group may be only a fragment of its pathway.

1. UDP D glucuronate carboxy lyase UDP D xylose forming (rxn01007_c0), EC 4.1.1.35
   H+ + UDPglucuronate -> CO2 + UDP-xylose  (cytosol_0)
   Genes: Carubv10023238m or Carubv10017258m or Carubv10026723m or Carubv10017577m or Carubv10009400m or Carubv10019457m or Carubv10023520m or Carubv10023394m

2. sucrose alpha glucohydrolase d0 (rxn15069_d0), EC 3.2.1.20, 3.2.1.26, 3.2.1.48
   H2O + Sucrose -> ALPHA-D-GLUCOSE + FRUCTOSE  (stroma_0)
   Genes: Carubv10015452m or Carubv10013138m or Carubv10004468m or Carubv10021707m or Carubv10012014m or Carubv10000493m or Carubv10000472m or Carubv10020003m

3. ATP:D-fructose 6-phosphotransferase (rxn15435_d0), EC 2.7.1.1, 2.7.1.4
   ATP + FRUCTOSE -> ADP + H+ + 6-O-phosphonato-beta-D-fructofuranose  (stroma_0)
   Genes: Carubv10023630m or Carubv10018769m or Carubv10020459m or Carubv10003144m or Carubv10026709m or Carubv10012342m

4. sucrose alpha glucohydrolase m0 (rxn15069_m0), EC 3.2.1.20, 3.2.1.26, 3.2.1.48
   H2O + Sucrose -> ALPHA-D-GLUCOSE + FRUCTOSE  (mitochondria_0)
   Genes: Carubv10015452m or Carubv10013138m or Carubv10004468m or Carubv10021707m or Carubv10012014m or Carubv10000493m or Carubv10000472m or Carubv10020003m

5. ATP:D-fructose 6-phosphotransferase (rxn15435_m0), EC 2.7.1.1, 2.7.1.4
   ATP + FRUCTOSE -> ADP + H+ + 6-O-phosphonato-beta-D-fructofuranose  (mitochondria_0)
   Genes: Carubv10015630m or Carubv10013513m or Carubv10006629m or Carubv10008936m

6. sucrose alpha glucohydrolase n0 (rxn15069_n0), EC 3.2.1.20, 3.2.1.26, 3.2.1.48
   H2O + Sucrose -> ALPHA-D-GLUCOSE + FRUCTOSE  (nucleus_0)
   Genes: Carubv10015452m or Carubv10013138m or Carubv10004468m or Carubv10021707m or Carubv10012014m or Carubv10000493m or Carubv10000472m or Carubv10020003m

7. sucrose 6F phosphate phosphohydrolase (rxn00578_c0), EC 3.1.3.24
   H2O + 6-Phosphosucrose <-> Phosphate + Sucrose  (cytosol_0)
   Genes: Carubv10009241m or Carubv10017320m or Carubv10023659m or Carubv10019050m

8. sucrose alpha glucohydrolase (rxn15069_c0), EC 3.2.1.20, 3.2.1.26, 3.2.1.48
   H2O + Sucrose -> ALPHA-D-GLUCOSE + FRUCTOSE  (cytosol_0)
   Genes: Carubv10015452m or Carubv10013138m or Carubv10004468m or Carubv10021707m or Carubv10012014m or Carubv10000493m or Carubv10000472m or Carubv10020003m

9. ATP:D-fructose 6-phosphotransferase (rxn15435_c0), EC 2.7.1.1, 2.7.1.4
   ATP + FRUCTOSE -> ADP + H+ + 6-O-phosphonato-beta-D-fructofuranose  (cytosol_0)
   Genes: Carubv10023630m or Carubv10018769m or Carubv10020459m or Carubv10003144m or Carubv10026709m or Carubv10012342m

10. UDP glucose D fructose 6 phosphate 2 alpha D glucosyltransferase (rxn15062_c0), EC 2.4.1.14
   UDP-glucose + 6-O-phosphonato-beta-D-fructofuranose <-> UDP + 6-Phosphosucrose  (cytosol_0)
   Genes: Carubv10000113m or Carubv10008160m or Carubv10000112m